# Biosynthesis of cofactors - Pseudomonas aeruginosa PA38182 (part 2 of 2)
KEGG pathway paeu01240
Organism: Pseudomonas aeruginosa PA38182 (Prokaryotes > Bacteria > other Gammaproteobacteria > Pseudomonas)
Projected from a reference pathway through KEGG orthologs, so not all of it need apply to this organism.
Only part of this genome's gene assignments is listed here.

[Lipoic acid biosynthesis, plants and bacteria, octanoyl-ACP => dihydrolipoyl-E2/H (module M00881, complete in this genome)]
1) Octanoyl-[acp] => [Lipoyl-carrier protein E2]-N6-octanoyl-L-lysine. Octanoyl-[acp] + Lipoyl-carrier protein E2 <=> [Lipoyl-carrier protein E2]-N6-octanoyl-L-lysine + Acyl-carrier protein (R12427, EC 2.3.1.181). Catalysed by lipoyl(octanoyl) transferase: lipB (BN889_04442).
2) [Lipoyl-carrier protein E2]-N6-octanoyl-L-lysine => Enzyme N6-(dihydrolipoyl)lysine. [Lipoyl-carrier protein E2]-N6-octanoyl-L-lysine + [Fe-S] cluster scaffold protein carrying a [4Fe-4S]2+ cluster + 2 S-Adenosyl-L-methionine + 2 Reduced [2Fe-2S] ferredoxin + 8 H+ <=> Enzyme N6-(dihydrolipoyl)lysine + [Fe-S] cluster scaffold protein + 2 Hydrogen sulfide + 4 Fe2+ + 2 L-Methionine + 2 5'-Deoxyadenosine + 2 Oxidized [2Fe-2S] ferredoxin (R12423, EC 2.8.1.8). Catalysed by lipoyl synthase: lipA_1 (BN889_04441).
3) From the substrate of step 1: Octanoyl-[acp] => [Glycine cleavage system H]-N6-octanoyl-L-lysine. Octanoyl-[acp] + Glycine cleavage system H <=> [Glycine cleavage system H]-N6-octanoyl-L-lysine + Acyl-carrier protein (R12428, EC 2.3.1.181). Catalysed by lipoyl(octanoyl) transferase: lipB.
4) [Glycine cleavage system H]-N6-octanoyl-L-lysine => Dihydrolipoylprotein. [Glycine cleavage system H]-N6-octanoyl-L-lysine + [Fe-S] cluster scaffold protein carrying a [4Fe-4S]2+ cluster + 2 S-Adenosyl-L-methionine + 2 Reduced [2Fe-2S] ferredoxin + 8 H+ <=> Dihydrolipoylprotein + [Fe-S] cluster scaffold protein + 2 Hydrogen sulfide + 4 Fe2+ + 2 L-Methionine + 2 5'-Deoxyadenosine + 2 Oxidized [2Fe-2S] ferredoxin (R12424, EC 2.8.1.8). Catalysed by lipoyl synthase: lipA_1.

[Glutathione biosynthesis, glutamate => glutathione (module M00118, complete in this genome)]
1) L-Glutamate => gamma-L-Glutamyl-L-cysteine. ATP + L-Glutamate + L-Cysteine <=> ADP + Orthophosphate + gamma-L-Glutamyl-L-cysteine (R00894, EC 6.3.2.2). Catalysed by glutamate---cysteine ligase: gshA (BN889_05788).
2) gamma-L-Glutamyl-L-cysteine => Glutathione. ATP + gamma-L-Glutamyl-L-cysteine + Glycine <=> ADP + Orthophosphate + Glutathione (R00497, EC 6.3.2.3). Catalysed by glutathione synthase: gshB (BN889_00475).

[Cobalamin biosynthesis, anaerobic, uroporphyrinogen III => sirohydrochlorin => cobyrinate a,c-diamide (module M00924, partly present)]
1) Uroporphyrinogen III => Precorrin 2. Reaction R03194 (cysG, BN889_00591, cobA), as in step 6 of module M00846.
2) Precorrin 2 => Sirohydrochlorin. Reaction R03947 (cysG), as in step 7 of module M00846.
3) Sirohydrochlorin => Cobalt-sirohydrochlorin. Reaction R05807.
4) Cobalt-sirohydrochlorin => Cobalt-factor III. Cobalt-sirohydrochlorin + S-Adenosyl-L-methionine <=> Cobalt-factor III + S-Adenosyl-L-homocysteine (R05808, EC 2.1.1.151). Catalysed by precorrin-2/cobalt-factor-2 C20-methyltransferase: cobI (BN889_03245).
5) Cobalt-factor III => Cobalt-precorrin 4. S-Adenosyl-L-methionine + Cobalt-factor III + Reduced acceptor <=> S-Adenosyl-L-homocysteine + Cobalt-precorrin 4 + Acceptor (R11580, EC 2.1.1.272). Catalysed by cobalt-precorrin 5A hydrolase / cobalt-factor III methyltransferase / precorrin-3B C17-methyltransferase: cobJ_2 (BN889_03244).
6) Cobalt-precorrin 4 => Cobalt-precorrin 5A. Cobalt-precorrin 4 + S-Adenosyl-L-methionine <=> Cobalt-precorrin 5A + S-Adenosyl-L-homocysteine (R05810, EC 2.1.1.271). Catalysed by precorrin-4/cobalt-precorrin-4 C11-methyltransferase: cobM_1 (BN889_03295).
7) Cobalt-precorrin 5A => Cobalt-precorrin 5B. Cobalt-precorrin 5A + H2O <=> Cobalt-precorrin 5B + Acetaldehyde (R07772, EC 3.7.1.12). Catalysed by cobalt-precorrin 5A hydrolase: BN889_03294; cobalt-precorrin 5A hydrolase / cobalt-factor III methyltransferase / precorrin-3B C17-methyltransferase: cobJ_2.
8) Cobalt-precorrin 5B => Cobalt-precorrin 6. Cobalt-precorrin 5B + S-Adenosyl-L-methionine <=> Cobalt-precorrin 6 + S-Adenosyl-L-homocysteine (R07773, EC 2.1.1.195). Catalysed by cobalt-precorrin-5B (C1)-methyltransferase: cbiD (BN889_03249).
9) Cobalt-precorrin 6 => Cobalt-dihydro-precorrin 6. Cobalt-precorrin 6 + NADH + H+ <=> Cobalt-dihydro-precorrin 6 + NAD+ (R05812, EC 1.3.1.106). Catalysed by precorrin-6A/cobalt-precorrin-6A reductase: cobK (BN889_03250).
10) Cobalt-dihydro-precorrin 6 => Cobalt-precorrin 7. Cobalt-dihydro-precorrin 6 + S-Adenosyl-L-methionine <=> Cobalt-precorrin 7 + S-Adenosyl-L-homocysteine + CO2 (R07774, EC 2.1.1.196). Catalysed by precorrin-6B C5,15-methyltransferase / cobalt-precorrin-6B C5,C15-methyltransferase: cobL (BN889_03248).
11) Cobalt-precorrin 7 => Cobalt-precorrin 8. Cobalt-precorrin 7 + S-Adenosyl-L-methionine <=> Cobalt-precorrin 8 + S-Adenosyl-L-homocysteine (R07775, EC 2.1.1.289). Catalysed by precorrin-6B C5,15-methyltransferase / cobalt-precorrin-6B C5,C15-methyltransferase: cobL.
12) Cobalt-precorrin 8 <=> Cobyrinate (R05814, EC 5.4.99.60). Catalysed by precorrin-8X/cobalt-precorrin-8 methylmutase: cobH (BN889_03246).
13) Cobyrinate => Cob(II)yrinate a,c diamide. Cobyrinate + 2 L-Glutamine + 2 ATP + 2 H2O <=> Cob(II)yrinate a,c diamide + 2 L-Glutamate + 2 ADP + 2 Orthophosphate (R05815, EC 6.3.5.11). Catalysed by cobyrinic acid a,c-diamide synthase: cobB (BN889_01357).

[Cobalamin biosynthesis, aerobic, uroporphyrinogen III => precorrin 2 => cobyrinate a,c-diamide (module M00925, partly present)]
1) Uroporphyrinogen III => Precorrin 2. Reaction R03194 (cysG, BN889_00591, cobA), as in step 6 of module M00846.
2) Precorrin 2 => Precorrin 3A. S-Adenosyl-L-methionine + Precorrin 2 <=> S-Adenosyl-L-homocysteine + Precorrin 3A + H+ (R03948, EC 2.1.1.130). Catalysed by precorrin-2/cobalt-factor-2 C20-methyltransferase: cobI.
3) Precorrin 3A => Precorrin 3B. Precorrin 3A + Oxygen + NADH + H+ <=> Precorrin 3B + NAD+ + H2O (R05217, EC 1.14.13.83). Catalysed by precorrin-3B synthase: BN889_03247.
4) Precorrin 3B => Precorrin 4. S-Adenosyl-L-methionine + Precorrin 3B <=> S-Adenosyl-L-homocysteine + Precorrin 4 (R05180, EC 2.1.1.131). Catalysed by cobalt-precorrin 5A hydrolase / cobalt-factor III methyltransferase / precorrin-3B C17-methyltransferase: cobJ_2.
5) Precorrin 4 => Precorrin 5. S-Adenosyl-L-methionine + Precorrin 4 <=> S-Adenosyl-L-homocysteine + Precorrin 5 (R05181, EC 2.1.1.133). Catalysed by precorrin-4/cobalt-precorrin-4 C11-methyltransferase: cobM_1.
6) Precorrin 5 => Precorrin 6X. Reaction R05219.
7) Precorrin 6X => Precorrin 6Y. Precorrin 6Y + NADP+ <=> Precorrin 6X + NADPH + H+ (R05150, EC 1.3.1.54). Catalysed by precorrin-6A/cobalt-precorrin-6A reductase: cobK.
8) Precorrin 6Y => Precorrin 8X. 2 S-Adenosyl-L-methionine + Precorrin 6Y <=> 2 S-Adenosyl-L-homocysteine + Precorrin 8X + CO2 (R05149, EC 2.1.1.132). Catalysed by precorrin-6B C5,15-methyltransferase / cobalt-precorrin-6B C5,C15-methyltransferase: cobL.
9) Precorrin 8X <=> Hydrogenobyrinate (R05177, EC 5.4.99.61). Catalysed by precorrin-8X/cobalt-precorrin-8 methylmutase: cobH.
10) Hydrogenobyrinate => Hydrogenobyrinate a,c diamide. Hydrogenobyrinate + 2 L-Glutamine + 2 ATP + 2 H2O <=> Hydrogenobyrinate a,c diamide + 2 Orthophosphate + 2 L-Glutamate + 2 ADP (R05224, EC 6.3.5.9). Catalysed by cobyrinic acid a,c-diamide synthase: cobB.
11) Hydrogenobyrinate a,c diamide => Cob(II)yrinate a,c diamide. Hydrogenobyrinate a,c diamide + Cobalt ion + ATP + H2O <=> Cob(II)yrinate a,c diamide + Orthophosphate + ADP + H+ (R05227, EC 6.6.1.2). Catalysed by cobaltochelatase CobN: cobN_2 (BN889_03290).

[Cobalamin biosynthesis, cobyrinate a,c-diamide => cobalamin (module M00122, partly present)]
1) Cob(II)yrinate a,c diamide => Adenosyl cobyrinate a,c diamide. 2 ATP + 2 Cob(II)yrinate a,c diamide + [Reduced NADPH---hemoprotein reductase] <=> 2 Triphosphate + 2 Adenosyl cobyrinate a,c diamide + [Oxidized NADPH---hemoprotein reductase] (R12184, EC 2.5.1.17). Catalysed by cob(I)alamin adenosyltransferase: BN889_04891; cob(I)alamin adenosyltransferase: cobO (BN889_01356).
2) Adenosyl cobyrinate a,c diamide => Adenosyl cobyrinate hexaamide. Adenosyl cobyrinate a,c diamide + 4 L-Glutamine + 4 ATP + 4 H2O <=> Adenosyl cobyrinate hexaamide + 4 L-Glutamate + 4 Orthophosphate + 4 ADP (R05225, EC 6.3.5.10). Catalysed by adenosylcobyric acid synthase: cobQ (BN889_01360).
3) Adenosyl cobyrinate hexaamide => Adenosyl cobinamide. ATP + Adenosyl cobyrinate hexaamide + (R)-1-Aminopropan-2-ol <=> ADP + Orthophosphate + Adenosyl cobinamide (R07302, EC 6.3.1.10). Catalysed by cobalamin biosynthesis protein CobC: cobC (BN889_01359).
4) Adenosyl cobinamide => Adenosyl cobinamide phosphate. Adenosyl cobinamide + ATP <=> Adenosyl cobinamide phosphate + ADP (R05221, EC 2.7.1.156). Catalysed by adenosylcobinamide kinase / adenosylcobinamide-phosphate guanylyltransferase: cobU (BN889_01361). Alternatively: Adenosyl cobinamide + GTP <=> Adenosyl cobinamide phosphate + GDP (R06558, EC 2.7.1.156). Catalysed by adenosylcobinamide kinase / adenosylcobinamide-phosphate guanylyltransferase: cobU.
Alternative to steps 3-4: Adenosyl cobyrinate hexaamide => Adenosyl cobinamide phosphate. Adenosyl cobyrinate hexaamide + D-1-Aminopropan-2-ol O-phosphate + ATP <=> Adenosyl cobinamide phosphate + ADP + Orthophosphate (R06529, EC 6.3.1.10). Catalysed by cobalamin biosynthesis protein CobC: cobC.
5) Adenosyl cobinamide phosphate => Adenosine-GDP-cobinamide. Adenosyl cobinamide phosphate + GTP <=> Adenosine-GDP-cobinamide + Diphosphate (R05222, EC 2.7.7.62). Catalysed by adenosylcobinamide kinase / adenosylcobinamide-phosphate guanylyltransferase: cobU.
6) New starting compound: Dimethylbenzimidazole => N1-(5-Phospho-alpha-D-ribosyl)-5,6-dimethylbenzimidazole. Reaction R04148.
7) N1-(5-Phospho-alpha-D-ribosyl)-5,6-dimethylbenzimidazole => alpha-Ribazole. N1-(5-Phospho-alpha-D-ribosyl)-5,6-dimethylbenzimidazole + H2O <=> alpha-Ribazole + Orthophosphate (R04594, EC 3.1.3.73). Catalysed by alpha-ribazole phosphatase: BN889_01364.
8) Adenosine-GDP-cobinamide + alpha-Ribazole => Cobamide coenzyme. Cobamide coenzyme + GMP <=> Adenosine-GDP-cobinamide + alpha-Ribazole (R05223, EC 2.7.8.26). Catalysed by adenosylcobinamide-GDP ribazoletransferase: cobS (BN889_01365).

[Thiamine biosynthesis, prokaryotes, AIR (+ DXP/glycine) => TMP/TPP (module M00895, partly present)]
1) Sulfur-carrier protein => Adenylyl-[sulfur-carrier protein]. Reaction R07459.
2) Adenylyl-[sulfur-carrier protein] => Thiocarboxy-[sulfur-carrier protein]. [Enzyme]-S-sulfanylcysteine + Adenylyl-[sulfur-carrier protein] + Reduced acceptor <=> AMP + Thiocarboxy-[sulfur-carrier protein] + [Enzyme]-cysteine + Acceptor (R07461, EC 2.8.1.4). Catalysed by tRNA uracil 4-sulfurtransferase: thiI (BN889_05688).
3) New starting compound: Glycine => Iminoglycine. Glycine + Oxygen <=> Iminoglycine + Hydrogen peroxide (R07463, EC 1.4.3.19). Catalysed by glycine oxidase: thiO (BN889_05055).
4) 1-Deoxy-D-xylulose 5-phosphate + Iminoglycine + Thiocarboxy-[sulfur-carrier protein] => 2-[(2R,5Z)-2-Carboxy-4-methylthiazol-5(2H)-ylidene]ethyl phosphate. 1-Deoxy-D-xylulose 5-phosphate + Iminoglycine + Thiocarboxy-[sulfur-carrier protein] <=> 2-[(2R,5Z)-2-Carboxy-4-methylthiazol-5(2H)-ylidene]ethyl phosphate + Sulfur-carrier protein + 2 H2O (R10247, EC 2.8.1.10). Catalysed by thiazole synthase: thiG (BN889_00448).
5) 2-[(2R,5Z)-2-Carboxy-4-methylthiazol-5(2H)-ylidene]ethyl phosphate => 2-(2-Carboxy-4-methylthiazol-5-yl)ethyl phosphate. Reaction R09977.
6) New starting compound: Aminoimidazole ribotide => 4-Amino-2-methyl-5-(phosphooxymethyl)pyrimidine. Aminoimidazole ribotide + S-Adenosyl-L-methionine <=> 4-Amino-2-methyl-5-(phosphooxymethyl)pyrimidine + 5'-Deoxyadenosine + L-Methionine + Formate + CO (R03472, EC 4.1.99.17). Catalysed by phosphomethylpyrimidine synthase: thiC_2 (BN889_05518).
7) 4-Amino-2-methyl-5-(phosphooxymethyl)pyrimidine => 4-Amino-5-hydroxymethyl-2-methylpyrimidine diphosphate. ATP + 4-Amino-2-methyl-5-(phosphooxymethyl)pyrimidine <=> ADP + 4-Amino-5-hydroxymethyl-2-methylpyrimidine diphosphate (R04509, EC 2.7.4.7). Catalysed by hydroxymethylpyrimidine/phosphomethylpyrimidine kinase: thiD (BN889_04421).
8) 4-Amino-5-hydroxymethyl-2-methylpyrimidine diphosphate + 2-(2-Carboxy-4-methylthiazol-5-yl)ethyl phosphate => Thiamin monophosphate. 4-Amino-5-hydroxymethyl-2-methylpyrimidine diphosphate + 2-(2-Carboxy-4-methylthiazol-5-yl)ethyl phosphate <=> Thiamin monophosphate + Diphosphate + CO2 (R10712, EC 2.5.1.3). Catalysed by thiamine-phosphate pyrophosphorylase: thiE (BN889_04422).
9) Thiamin monophosphate => Thiamin diphosphate. ATP + Thiamin monophosphate <=> ADP + Thiamin diphosphate (R00617, EC 2.7.4.16). Catalysed by thiamine-monophosphate kinase: thiL (BN889_04500).

[De novo pyrimidine biosynthesis, glutamine (+ PRPP) => UMP (module M00051, partly present)]
1) L-Glutamine => Carbamoyl phosphate. 2 ATP + L-Glutamine + HCO3- + H2O <=> 2 ADP + Orthophosphate + L-Glutamate + Carbamoyl phosphate (R00575, EC 6.3.5.5). Catalysed by carbamoyl-phosphate synthase large subunit: carB (BN889_05296); carbamoyl-phosphate synthase small subunit: BN889_05298.
2) Carbamoyl phosphate => N-Carbamoyl-L-aspartate. Carbamoyl phosphate + L-Aspartate <=> Orthophosphate + N-Carbamoyl-L-aspartate (R01397, EC 2.1.3.2). Catalysed by aspartate carbamoyltransferase catalytic subunit: BN889_00469.
3) N-Carbamoyl-L-aspartate => (S)-Dihydroorotate. (S)-Dihydroorotate + H2O <=> N-Carbamoyl-L-aspartate (R01993, EC 3.5.2.3). Catalysed by dihydroorotase: pyrC_1 (BN889_00468), pyrC_3 (BN889_03896), pyrQ_1 (BN889_06156).
4) (S)-Dihydroorotate => Orotate. (S)-Dihydroorotate + Quinone <=> Orotate + Hydroquinone (R01868, EC 1.3.5.2). Catalysed by dihydroorotate dehydrogenase: pyrD (BN889_03405).
5) Orotate + 5-Phospho-alpha-D-ribose 1-diphosphate => Orotidine 5'-phosphate. Orotidine 5'-phosphate + Diphosphate <=> Orotate + 5-Phospho-alpha-D-ribose 1-diphosphate (R01870, EC 2.4.2.10). Catalysed by orotate phosphoribosyltransferase: pyrE (BN889_05913).
6) Orotidine 5'-phosphate => UMP. Orotidine 5'-phosphate <=> UMP + CO2 (R00965, EC 4.1.1.23). Catalysed by orotidine-5'-phosphate decarboxylase: BN889_03214.

[NAD biosynthesis, tryptophan => quinolinate => NAD (module M00912, partly present)]
1) L-Tryptophan => L-Formylkynurenine. L-Tryptophan + Oxygen <=> L-Formylkynurenine (R00678, EC 1.13.11.11). Catalysed by tryptophan 2,3-dioxygenase: BN889_02840.
2) L-Formylkynurenine => L-Kynurenine. L-Formylkynurenine + H2O <=> Formate + L-Kynurenine (R01959, EC 3.5.1.9). Catalysed by arylformamidase: kynB (BN889_02277).
3) L-Kynurenine => 3-Hydroxy-L-kynurenine. Reaction R01960.
4) 3-Hydroxy-L-kynurenine => 3-Hydroxyanthranilate. 3-Hydroxy-L-kynurenine + H2O <=> 3-Hydroxyanthranilate + L-Alanine (R02668, EC 3.7.1.3). Catalysed by kynureninase: BN889_02276.
5) 3-Hydroxyanthranilate => 2-Amino-3-carboxymuconate semialdehyde. Reaction R02665.
6) 2-Amino-3-carboxymuconate semialdehyde => Quinolinate. Quinolinate + H2O <=> 2-Amino-3-carboxymuconate semialdehyde (R04293). Non-enzymatic.
7) Quinolinate => Nicotinate D-ribonucleotide. Reaction R03348 (nadC), as in step 3 of module M00115.
8) Nicotinate D-ribonucleotide => Deamino-NAD+. Reaction R03005 (nadD, BN889_05452), as in step 4 of module M00115.
9) Deamino-NAD+ => NAD+. Reaction R00189 (nadE), as in step 5 of module M00115.

[C1-unit interconversion, prokaryotes (module M00140, partly present)]
1) Tetrahydrofolate => 5,10-Methylenetetrahydrofolate. 5,10-Methylenetetrahydrofolate + Glycine + H2O <=> Tetrahydrofolate + L-Serine (R00945, EC 2.1.2.1). Catalysed by glycine hydroxymethyltransferase: glyA (BN889_05123), BN889_06015.
2) 5,10-Methylenetetrahydrofolate <=> 5,10-Methenyltetrahydrofolate. 5,10-Methylenetetrahydrofolate + NADP+ <=> 5,10-Methenyltetrahydrofolate + NADPH (R01220, EC 1.5.1.5). Catalysed by methylenetetrahydrofolate dehydrogenase (NADP+) / methenyltetrahydrofolate cyclohydrolase: folD (BN889_01923).
3) 5,10-Methenyltetrahydrofolate <=> 10-Formyltetrahydrofolate. 5,10-Methenyltetrahydrofolate + H2O <=> 10-Formyltetrahydrofolate + H+ (R01655, EC 3.5.4.9). Catalysed by methylenetetrahydrofolate dehydrogenase (NADP+) / methenyltetrahydrofolate cyclohydrolase: folD.
4) 10-Formyltetrahydrofolate => Tetrahydrofolate. Reaction R00943.

[Further reactions]
1,4-Dihydroxy-2-naphthoyl-CoA => 1,4-Dihydroxy-2-naphthoate. 1,4-Dihydroxy-2-naphthoyl-CoA + H2O <=> 1,4-Dihydroxy-2-naphthoate + CoA (R07262, EC 3.1.2.28). Catalysed by 1,4-dihydroxy-2-naphthoyl-CoA hydrolase: BN889_01731.
Demethylmenaquinol => Menaquinol. Demethylmenaquinol + S-Adenosyl-L-methionine <=> Menaquinol + S-Adenosyl-L-homocysteine (R09736, EC 2.1.1.163). Catalysed by demethylmenaquinone methyltransferase / 2-methoxy-6-polyprenyl-1,4-benzoquinol methylase: ubiE.
Coproporphyrin III => Fe-coproporphyrin III. Fe-coproporphyrin III + 2 H+ <=> Coproporphyrin III + Fe2+ (R11329, EC 4.99.1.9). Catalysed by protoporphyrin/coproporphyrin ferrochelatase: hemH.
D-Glucose 1-phosphate => UDP-glucose. UTP + D-Glucose 1-phosphate <=> Diphosphate + UDP-glucose (R00289, EC 2.7.7.9). Catalysed by UTP--glucose-1-phosphate uridylyltransferase: galU (BN889_02206).
UDP-glucose => UDP-glucuronate. UDP-glucose + H2O + 2 NAD+ <=> UDP-glucuronate + 2 NADH + 2 H+ (R00286, EC 1.1.1.22). Catalysed by UDPglucose 6-dehydrogenase: BN889_02204, BN889_02205, BN889_03930.
Thiamin monophosphate => Thiamine. Thiamin monophosphate + H2O <=> Thiamine + Orthophosphate (R02135, EC 3.1.3.1). Catalysed by alkaline phosphatase: phoA.
3-Aminopropanal => beta-Alanine. 3-Aminopropanal + NAD+ + H2O <=> beta-Alanine + NADH + H+ (R00904, EC 1.2.1.3). Catalysed by aldehyde dehydrogenase (NAD+): BN889_03191.
8-Amino-7-(carboxyamino)nonanoate => Dethiobiotin. 8-Amino-7-(carboxyamino)nonanoate + ATP <=> Dethiobiotin + ADP + Orthophosphate (R12934, EC 6.3.3.3). Catalysed by dethiobiotin synthetase: bioD.
Siroheme => 12,18-Didecarboxysiroheme. Siroheme <=> 12,18-Didecarboxysiroheme + 2 CO2 (R12000, EC 4.1.1.111). Catalysed by siroheme decarboxylase: nirH (BN889_00593), BN889_00594, nirL (BN889_00595), BN889_00596.
Chorismate => 4-Amino-4-deoxychorismate. Chorismate + L-Glutamine <=> 4-Amino-4-deoxychorismate + L-Glutamate (R01716, EC 2.6.1.85). Catalysed by para-aminobenzoate synthetase component I: pabB (BN889_01883).
4-Amino-4-deoxychorismate => 4-Aminobenzoate. 4-Amino-4-deoxychorismate <=> 4-Aminobenzoate + Pyruvate (R05553, EC 4.1.3.38). Catalysed by 4-amino-4-deoxychorismate lyase: pabC (BN889_03312).
Phylloquinone => Phylloquinol. Phylloquinone + NADH + H+ <=> Phylloquinol + NAD+ (R03816, EC 1.6.5.2). Catalysed by NAD(P)H dehydrogenase (quinone): BN889_00881, BN889_01304, BN889_01305, BN889_05520; NAD(P)H dehydrogenase (quinone): wrbA (BN889_00999).
Heme => Heme O. Heme + H2O + trans,trans-Farnesyl diphosphate <=> Heme O + Diphosphate (R07411, EC 2.5.1.141). Catalysed by heme o synthase: BN889_00163, cyoE (BN889_01425).
Heme O => Heme A. Heme O + H2O + 2 Acceptor <=> Heme A + 2 Reduced acceptor (R07412, EC 1.17.99.9). Catalysed by heme a synthase: BN889_00162.
GTP => 7,8-Dihydroneopterin 3'-triphosphate. GTP + H2O <=> 7,8-Dihydroneopterin 3'-triphosphate + Formate (R00424, EC 3.5.4.16). Catalysed by GTP cyclohydrolase IA: folE, folE1; GTP cyclohydrolase IB: BN889_06154.
7,8-Dihydroneopterin 3'-triphosphate => 6-Pyruvoyltetrahydropterin. 7,8-Dihydroneopterin 3'-triphosphate <=> 6-Pyruvoyltetrahydropterin + Triphosphate (R04286, EC 4.2.3.12). Catalysed by 6-pyruvoyltetrahydropterin/6-carboxytetrahydropterin synthase: BN889_02939.
4-Methyl-5-(2-phosphooxyethyl)thiazole + 4-Amino-5-hydroxymethyl-2-methylpyrimidine diphosphate => Thiamin monophosphate. 4-Amino-5-hydroxymethyl-2-methylpyrimidine diphosphate + 4-Methyl-5-(2-phosphooxyethyl)thiazole <=> Diphosphate + Thiamin monophosphate (R03223, EC 2.5.1.3). Catalysed by thiamine-phosphate pyrophosphorylase: thiE.
Menaquinone => Menaquinol. Menaquinone + H+ + NADH <=> Menaquinol + NAD+ (R02964, EC 1.6.5.2). Catalysed by NAD(P)H dehydrogenase (quinone): BN889_00881, BN889_01304, BN889_01305, BN889_05520; NAD(P)H dehydrogenase (quinone): wrbA.
NAD+ => NADP+. ATP + NAD+ <=> ADP + NADP+ (R00104, EC 2.7.1.23). Catalysed by NAD+ kinase: ppnK (BN889_03448).
Dihydrofolate <=> Folate. Dihydrofolate + NAD+ <=> Folate + NADH + H+ (R02235, EC 1.5.1.3). Catalysed by dihydrofolate reductase: folA.
Folate => Tetrahydrofolate. Tetrahydrofolate + 2 NAD+ <=> Folate + 2 NADH + 2 H+ (R00937, EC 1.5.1.3). Catalysed by dihydrofolate reductase: folA.
Tetrahydrofolate <=> THF-L-glutamate. ATP + Tetrahydrofolate + L-Glutamate <=> ADP + Orthophosphate + THF-L-glutamate (R00942, EC 6.3.2.17). Catalysed by dihydrofolate synthase / folylpolyglutamate synthase: folC.
Folate => Tetrahydrofolate. Tetrahydrofolate + 2 NADP+ <=> Folate + 2 NADPH + 2 H+ (R00940, EC 1.5.1.3). Catalysed by dihydrofolate reductase: folA.
Dihydrofolate <=> Folate. Dihydrofolate + NADP+ <=> Folate + NADPH + H+ (R02236, EC 1.5.1.3). Catalysed by dihydrofolate reductase: folA.
4-Amino-5-hydroxymethyl-2-methylpyrimidine => 4-Amino-2-methyl-5-(phosphooxymethyl)pyrimidine. ATP + 4-Amino-5-hydroxymethyl-2-methylpyrimidine <=> ADP + 4-Amino-2-methyl-5-(phosphooxymethyl)pyrimidine (R03471, EC 2.7.1.49). Catalysed by hydroxymethylpyrimidine/phosphomethylpyrimidine kinase: thiD.
Enzyme N6-(dihydrolipoyl)lysine <=> Enzyme N6-(lipoyl)lysine. Enzyme N6-(dihydrolipoyl)lysine + NAD+ <=> Enzyme N6-(lipoyl)lysine + NADH + H+ (R07618, EC 1.8.1.4). Catalysed by dihydrolipoyl dehydrogenase: lpdG_2 (BN889_01698), lpdV (BN889_02455), lpd3 (BN889_05377).
Pyridoxal <=> Pyridoxal phosphate. ATP + Pyridoxal <=> ADP + Pyridoxal phosphate (R00174, EC 2.7.1.35). Catalysed by pyridoxine kinase: pdxY (BN889_06128).
L-Methionine => S-Adenosyl-L-methionine. Orthophosphate + Diphosphate + S-Adenosyl-L-methionine <=> ATP + L-Methionine + H2O (R00177, EC 2.5.1.6). Catalysed by S-adenosylmethionine synthetase: metK (BN889_00630).
Nicotinamide => Nicotinate. Nicotinamide + H2O <=> Nicotinate + Ammonia (R01268, EC 3.5.1.19). Catalysed by nicotinamidase/pyrazinamidase: pncA (BN889_05453).
Nicotinate => Nicotinate D-ribonucleotide. Nicotinate D-ribonucleotide + Diphosphate + ADP + Orthophosphate <=> Nicotinate + 5-Phospho-alpha-D-ribose 1-diphosphate + ATP + H2O + H+ (R01724, EC 6.3.4.21). Catalysed by nicotinate phosphoribosyltransferase: pncB2 (BN889_04867), pncB1 (BN889_05454).
Cob(I)alamin => Cobamide coenzyme. ATP + Cob(I)alamin <=> Triphosphate + Cobamide coenzyme (R01492, EC 2.5.1.17). Catalysed by cob(I)alamin adenosyltransferase: BN889_04891; cob(I)alamin adenosyltransferase: cobO.
Pyridoxine <=> Pyridoxine phosphate. ATP + Pyridoxine <=> ADP + Pyridoxine phosphate (R01909, EC 2.7.1.35). Catalysed by pyridoxine kinase: pdxY.
3-(4-Hydroxyphenyl)pyruvate => Homogentisate. 3-(4-Hydroxyphenyl)pyruvate + Oxygen <=> Homogentisate + CO2 (R02521, EC 1.13.11.27). Catalysed by 4-hydroxyphenylpyruvate dioxygenase: hppD (BN889_00898).
L-Cysteine => [Enzyme]-S-sulfanylcysteine. [Enzyme]-cysteine + L-Cysteine <=> [Enzyme]-S-sulfanylcysteine + L-Alanine (R07460, EC 2.8.1.7). Catalysed by cysteine desulfurase: BN889_02255, iscS (BN889_04241).
Reduced FMN => Dimethylbenzimidazole. Reduced FMN + Oxygen <=> Dimethylbenzimidazole + D-Erythrose 4-phosphate + H2O (R09083, EC 1.13.11.79). Catalysed by 5,6-dimethylbenzimidazole synthase: BN889_01358.
7,8-Dihydrobiopterin => Tetrahydrobiopterin. Tetrahydrobiopterin + NADP+ <=> 7,8-Dihydrobiopterin + NADPH + H+ (R11765, EC 1.5.1.3). Catalysed by dihydrofolate reductase: folA.
THF-polyglutamate <=> THF-polyglutamate. ATP + THF-polyglutamate(n) + L-Glutamate <=> ADP + Orthophosphate + THF-polyglutamate(n+1) (R04241, EC 6.3.2.17). Catalysed by dihydrofolate synthase / folylpolyglutamate synthase: folC.

[Modules complete in this genome]
Riboflavin biosynthesis, plants and bacteria, GTP => riboflavin/FMN/FAD (M00125)
Tetrahydrofolate biosynthesis, GTP => THF (M00126)
Adenine ribonucleotide biosynthesis, IMP => ADP,ATP (M00049)
Pyrimidine ribonucleotide biosynthesis, UMP => UDP/UTP,CDP/CTP (M00052)
NAD biosynthesis, aspartate => quinolinate => NAD (M00115)
Ubiquinone biosynthesis, prokaryotes, chorismate (+ polyprenyl-PP) => ubiquinol (M00117)
Glutathione biosynthesis, glutamate => glutathione (M00118)
Pantothenate biosynthesis, valine/L-aspartate => pantothenate (M00119)
Coenzyme A biosynthesis, pantothenate => CoA (M00120)
Heme biosynthesis, plants and bacteria, glutamate => heme (M00121)
Biotin biosynthesis, pimeloyl-ACP/CoA => biotin (M00123)
Pyridoxal phosphate biosynthesis, erythrose-4P => pyridoxal-P (M00124)
Pimeloyl-ACP biosynthesis, BioC-BioH pathway, malonyl-ACP => pimeloyl-ACP (M00572)
Siroheme biosynthesis, glutamyl-tRNA => siroheme (M00846)
Lipoic acid biosynthesis, plants and bacteria, octanoyl-ACP => dihydrolipoyl-E2/H (M00881)
Molybdenum cofactor biosynthesis, GTP => molybdenum cofactor (M00880)
